One subsystem of output_orthofinder_from_HS (PaulineGHG/aucomana), a genome-scale metabolic model of an organism or community that the file does not name: 3 reactions and 8 genes.

1. acetolactate synthase
   H+ + 2 pyruvate → (S)-2-acetolactate + CO2  (cytosol)
   Genes: (EC042_4025) or (EC042_4026) or (EC042_0080) or (EC042_4147) or (EC042_4146) or (EC042_0079)

2. ketol-acid reductoisomerase
   (S)-2-acetolactate + NADPH + H+ → (2R)-2,3-dihydroxy-3-methylbutanoate + NADP+  (cytosol)
   Genes: EC042_4152

3. dihydroxy-acid dehydratase
   (2R)-2,3-dihydroxy-3-methylbutanoate → H2O + 3-methyl-2-oxobutanoate  (cytosol)
   Genes: EC042_4149

Subsystem: pyruvate fermentation to isobutanol (engineered)